Metabolic pathways - Streptomyces chartreusis (part 9 of 9)
KEGG pathway scha01100
Organism: Streptomyces chartreusis (Prokaryotes > Bacteria > Actinomycetota > Streptomyces)
Genes are placed on KEGG's reference pathway by orthology. The organism may not use every step.

## Further reactions
(R)-S-Lactoylglutathione <=> (R)-Lactate. (R)-S-Lactoylglutathione + H2O <=> Glutathione + (R)-Lactate (R01736, EC 3.1.2.6). Catalysed by hydroxyacylglutathione hydrolase: CP983_02745, CP983_07200, CP983_35650.
Quinate <=> 3-Dehydroquinate. Quinate + NAD+ <=> 3-Dehydroquinate + NADH + H+ (R01872, EC 1.1.1.24). Catalysed by quinate/shikimate dehydrogenase (NAD+): CP983_07265.
O-Acetyl-L-homoserine <=> L-Homocysteine. O-Acetyl-L-homoserine + Thiosulfate + Thioredoxin + H+ <=> L-Homocysteine + Sulfite + Thioredoxin disulfide + Acetate (R02026). Catalysed by cystathionine gamma-synthase: CP983_15845; O-acetylhomoserine (thiol)-lyase: CP983_01090.
Imidazole-4-acetaldehyde <=> Imidazole-4-acetate. Imidazole-4-acetaldehyde + NAD+ + H2O <=> Imidazole-4-acetate + NADH + H+ (R04065, EC 1.2.1.3). Catalysed by aldehyde dehydrogenase (NAD+): CP983_00145, CP983_16150, CP983_19105, CP983_30480, CP983_34385, CP983_43155.
N-Methylhistamine <=> Methylimidazole acetaldehyde. N-Methylhistamine + H2O + Oxygen <=> Methylimidazole acetaldehyde + Ammonia + Hydrogen peroxide (R04674, EC 1.4.3.4). Catalysed by monoamine oxidase: CP983_24105.
Mannitol <=> D-Mannitol 1-phosphate. D-Mannitol 1-phosphate + H2O <=> Mannitol + Orthophosphate (R02167, EC 3.1.3.22). Catalysed by mannitol-1-/sugar-/sorbitol-6-phosphatase: CP983_30295, CP983_35335.
Nicotinamide-beta-riboside <=> Nicotinamide. Nicotinamide-beta-riboside + Orthophosphate <=> Nicotinamide + alpha-D-Ribose 1-phosphate (R02294, EC 2.4.2.1). Catalysed by purine-nucleoside phosphorylase: CP983_16125.
Nicotinamide-beta-riboside <=> Nicotinamide D-ribonucleotide. Nicotinamide D-ribonucleotide + H2O <=> Nicotinamide-beta-riboside + Orthophosphate (R02323, EC 3.1.3.5). Catalysed by 5'-nucleotidase: CP983_22880; 5'-nucleotidase: CP983_27075.
Nicotinamide D-ribonucleotide <=> NAD+. NAD+ + H2O <=> AMP + Nicotinamide D-ribonucleotide (R00103, EC 3.6.1.22). Catalysed by NAD+ diphosphatase: CP983_14800.
Nicotinamide D-ribonucleotide <=> NAD+. ATP + Nicotinamide D-ribonucleotide <=> Diphosphate + NAD+ (R00137, EC 2.7.7.18). Catalysed by nicotinate-nucleotide adenylyltransferase: CP983_28760.
Nicotinamide D-ribonucleotide <=> Nicotinate D-ribonucleotide. Nicotinamide D-ribonucleotide + H2O <=> Nicotinate D-ribonucleotide + Ammonia (R02322, EC 3.5.1.42). Catalysed by nicotinamide-nucleotide amidase: CP983_11780.
L-Rhamnose <=> L-Rhamnulose (R02437, EC 5.3.1.14). Catalysed by L-rhamnose isomerase / sugar isomerase: rhaI (CP983_03410).
L-Rhamnulose <=> L-Rhamnulose 1-phosphate. ATP + L-Rhamnulose <=> ADP + L-Rhamnulose 1-phosphate (R03014, EC 2.7.1.5). Catalysed by rhamnulokinase: CP983_03420.
Deoxycytidine <=> Deoxyuridine. Deoxycytidine + H2O <=> Deoxyuridine + Ammonia (R02485, EC 3.5.4.5). Catalysed by cytidine deaminase: CP983_16245, CP983_24130.
Deoxyuridine <=> dUMP. ATP + Deoxyuridine <=> ADP + dUMP (R02099, EC 2.7.1.21). Catalysed by thymidine kinase: CP983_11325.
Deoxyuridine <=> dUMP. dUMP + H2O <=> Deoxyuridine + Orthophosphate (R02102, EC 3.1.3.5). Catalysed by 5'-nucleotidase: CP983_22880; 5'-nucleotidase: CP983_27075.
Deoxyuridine <=> Uracil. Deoxyuridine + Orthophosphate <=> Uracil + 2-Deoxy-D-ribose 1-phosphate (R02484, EC 2.4.2.4, 2.4.2.1). Catalysed by thymidine phosphorylase: CP983_16240; purine-nucleoside phosphorylase: CP983_16125.
(R)-S-Lactoylglutathione <=> Methylglyoxal. (R)-S-Lactoylglutathione <=> Glutathione + Methylglyoxal (R02530, EC 4.4.1.5). Catalysed by lactoylglutathione lyase: CP983_28965.
Prostaglandin F2alpha <=> Prostaglandin E2. Prostaglandin F2alpha + NADP+ <=> Prostaglandin E2 + NADPH + H+ (R02581, EC 1.1.1.184, 1.1.1.189). Catalysed by carbonyl reductase 1: CP983_41380.
beta-D-Fructose 6-phosphate <=> alpha-D-Glucose 6-phosphate. alpha-D-Glucose 6-phosphate <=> beta-D-Fructose 6-phosphate (R02740, EC 5.3.1.9). Catalysed by glucose-6-phosphate isomerase: CP983_07235, CP983_32825.
2-Deoxy-D-ribose 5-phosphate <=> D-Glyceraldehyde 3-phosphate. 2-Deoxy-D-ribose 5-phosphate <=> D-Glyceraldehyde 3-phosphate + Acetaldehyde (R01066, EC 4.1.2.4). Catalysed by deoxyribose-phosphate aldolase: deoC (CP983_16145).
2-Deoxy-D-ribose 5-phosphate <=> Deoxyribose. 2-Deoxy-D-ribose 5-phosphate + ADP <=> Deoxyribose + ATP (R02750, EC 2.7.1.15). Catalysed by ribokinase: CP983_27600, rbsK.
3-Oxoacyl-[acyl-carrier protein] <=> (3R)-3-Hydroxyacyl-[acyl-carrier protein]. (3R)-3-Hydroxyacyl-[acyl-carrier protein] + NADP+ <=> 3-Oxoacyl-[acyl-carrier protein] + NADPH + H+ (R02767, EC 1.1.1.100). Catalysed by 3-oxoacyl-[acyl-carrier protein] reductase: CP983_00405, CP983_08740, CP983_11765, CP983_18200, fabG, CP983_27860, CP983_32225, CP983_33590, CP983_36610, CP983_36860, CP983_41590.
UDP-N-acetylmuramoyl-L-alanine <=> UDP-N-acetylmuramoyl-L-alanyl-D-glutamate. ATP + UDP-N-acetylmuramoyl-L-alanine + D-Glutamate <=> ADP + Orthophosphate + UDP-N-acetylmuramoyl-L-alanyl-D-glutamate (R02783, EC 6.3.2.9). Catalysed by UDP-N-acetylmuramoylalanine--D-glutamate ligase: CP983_31870.
UDP-N-acetylmuramoyl-L-alanyl-gamma-D-glutamyl-L-lysine <=> UDPMurNAc(oyl-L-Ala-D-gamma-Glu-L-Lys-D-Ala-D-Ala). ATP + UDP-N-acetylmuramoyl-L-alanyl-gamma-D-glutamyl-L-lysine + D-Alanyl-D-alanine <=> ADP + Orthophosphate + UDPMurNAc(oyl-L-Ala-D-gamma-Glu-L-Lys-D-Ala-D-Ala) (R04573, EC 6.3.2.10). Catalysed by UDP-N-acetylmuramoyl-tripeptide--D-alanyl-D-alanine ligase: CP983_31860.
UDPMurNAc(oyl-L-Ala-D-gamma-Glu-L-Lys-D-Ala-D-Ala) <=> MurAc(oyl-L-Ala-D-gamma-Glu-L-Lys-D-Ala-D-Ala)-diphospho-undecaprenol. UDPMurNAc(oyl-L-Ala-D-gamma-Glu-L-Lys-D-Ala-D-Ala) + di-trans,poly-cis-Undecaprenyl phosphate <=> UMP + MurAc(oyl-L-Ala-D-gamma-Glu-L-Lys-D-Ala-D-Ala)-diphospho-undecaprenol (R05629, EC 2.7.8.13). Catalysed by phospho-N-acetylmuramoyl-pentapeptide-transferase: CP983_31865.
MurAc(oyl-L-Ala-D-gamma-Glu-L-Lys-D-Ala-D-Ala)-diphospho-undecaprenol <=> Undecaprenyl-diphospho-N-acetylmuramoyl-(N-acetylglucosamine)-L-alanyl-gamma-D-glutamyl-L-lysyl-D-alanyl-D-alanine. MurAc(oyl-L-Ala-D-gamma-Glu-L-Lys-D-Ala-D-Ala)-diphospho-undecaprenol + UDP-N-acetyl-alpha-D-glucosamine <=> Undecaprenyl-diphospho-N-acetylmuramoyl-(N-acetylglucosamine)-L-alanyl-gamma-D-glutamyl-L-lysyl-D-alanyl-D-alanine + UDP (R05662, EC 2.4.1.227). Catalysed by UDP-N-acetylglucosamine--N-acetylmuramyl-(pentapeptide) pyrophosphoryl-undecaprenol N-acetylglucosamine transferase: CP983_00805, murG.
Undecaprenyl-diphospho-N-acetylmuramoyl-(N-acetylglucosamine)-L-alanyl-gamma-D-glutamyl-L-lysyl-D-alanyl-D-alanine <=> Undecaprenyl-diphospho-N-acetylmuramoyl-(N-acetylglucosamine)-L-alanyl-D-isoglutaminyl-L-lysyl-D-alanyl-D-alanine. ATP + Undecaprenyl-diphospho-N-acetylmuramoyl-(N-acetylglucosamine)-L-alanyl-gamma-D-glutamyl-L-lysyl-D-alanyl-D-alanine + Ammonia <=> ADP + Orthophosphate + Undecaprenyl-diphospho-N-acetylmuramoyl-(N-acetylglucosamine)-L-alanyl-D-isoglutaminyl-L-lysyl-D-alanyl-D-alanine (R05030, EC 6.3.5.13). Catalysed by lipid II isoglutaminyl synthase (glutamine-hydrolysing): CP983_37310; lipid II isoglutaminyl synthase (glutamine-hydrolysing): CP983_37315.
XTP <=> Xanthosine 5'-phosphate. XTP + H2O <=> Xanthosine 5'-phosphate + Diphosphate (R02720, EC 3.6.1.66). Catalysed by XTP/dITP diphosphohydrolase: rdgB.
5-Hydroxyindoleacetaldehyde <=> Serotonin. Serotonin + H2O + Oxygen <=> 5-Hydroxyindoleacetaldehyde + Ammonia + Hydrogen peroxide (R02908, EC 1.4.3.4). Catalysed by monoamine oxidase: CP983_24105.
Pantetheine <=> Pantetheine 4'-phosphate. ATP + Pantetheine <=> ADP + Pantetheine 4'-phosphate (R02971, EC 2.7.1.33). Catalysed by type I pantothenate kinase: CP983_17210; type III pantothenate kinase: CP983_18910.
UDP-N-acetylmuramoyl-L-alanine <=> UDP-N-acetylmuramate. ATP + UDP-N-acetylmuramate + L-Alanine <=> ADP + Orthophosphate + UDP-N-acetylmuramoyl-L-alanine (R03193, EC 6.3.2.8). Catalysed by UDP-N-acetylmuramate--alanine ligase: CP983_10210.
O-Acetyl-L-homoserine <=> L-Cystathionine. O-Acetyl-L-homoserine + L-Cysteine <=> L-Cystathionine + Acetate (R03217, EC 2.5.1.48). Catalysed by cystathionine gamma-synthase: CP983_15845.
4-Trimethylammoniobutanal <=> 4-Trimethylammoniobutanoate. 4-Trimethylammoniobutanal + NAD+ + H2O <=> 4-Trimethylammoniobutanoate + NADH + H+ (R03283, EC 1.2.1.3). Catalysed by aldehyde dehydrogenase (NAD+): CP983_00145, CP983_16150, CP983_19105, CP983_30480, CP983_34385, CP983_43155.
2-Carboxy-2,5-dihydro-5-oxofuran-2-acetate <=> 3-Carboxy-cis,cis-muconate (R03307, EC 5.5.1.2). Catalysed by 3-carboxy-cis,cis-muconate cycloisomerase: pcaB (CP983_06810).
3-Carboxy-cis,cis-muconate <=> 3,4-Dihydroxybenzoate. 3,4-Dihydroxybenzoate + Oxygen <=> 3-Carboxy-cis,cis-muconate (R01631, EC 1.13.11.3). Catalysed by protocatechuate 3,4-dioxygenase, alpha subunit: pcaG (CP983_06805); protocatechuate 3,4-dioxygenase, beta subunit: pcaH (CP983_06800).
2-Carboxy-2,5-dihydro-5-oxofuran-2-acetate <=> 2-Oxo-2,3-dihydrofuran-5-acetate. 2-Carboxy-2,5-dihydro-5-oxofuran-2-acetate <=> 2-Oxo-2,3-dihydrofuran-5-acetate + CO2 (R03470, EC 4.1.1.44). Catalysed by 3-oxoadipate enol-lactonase / 4-carboxymuconolactone decarboxylase: pcaD, pcaC.
2',3'-Cyclic AMP <=> 3'-AMP. 2',3'-Cyclic AMP + H2O <=> 3'-AMP (R03537, EC 3.1.4.16). Catalysed by 2',3'-cyclic-nucleotide 2'-phosphodiesterase / 3'-nucleotidase: CP983_32325.
3'-AMP <=> Adenosine. 3'-AMP + H2O <=> Adenosine + Orthophosphate (R01562, EC 3.1.3.6). Catalysed by 2',3'-cyclic-nucleotide 2'-phosphodiesterase / 3'-nucleotidase: CP983_32325.
2',3'-Cyclic UMP <=> 3'-UMP. 2',3'-Cyclic UMP + H2O <=> 3'-UMP (R03538, EC 3.1.4.16). Catalysed by 2',3'-cyclic-nucleotide 2'-phosphodiesterase / 3'-nucleotidase: CP983_32325.
3'-UMP <=> Uridine. 3'-UMP + H2O <=> Uridine + Orthophosphate (R01877, EC 3.1.3.6). Catalysed by 2',3'-cyclic-nucleotide 2'-phosphodiesterase / 3'-nucleotidase: CP983_32325.
Carbamate <=> Carbamoyl phosphate. ATP + Carbamate <=> ADP + Carbamoyl phosphate (R01395, EC 6.3.5.5). Catalysed by carbamoyl-phosphate synthase large subunit: CP983_35780; carbamoyl-phosphate synthase small subunit: CP983_35775.
D-Allose 6-phosphate <=> D-Allulose 6-phosphate (R09030, EC 5.3.1.6). Catalysed by ribose 5-phosphate isomerase B: CP983_28425, CP983_38885.
L-Selenocysteine <=> L-Alanine + Hydrogen selenide. L-Selenocysteine + Reduced acceptor <=> Hydrogen selenide + L-Alanine + Acceptor (R03599, EC 4.4.1.16). Catalysed by cysteine desulfurase / selenocysteine lyase: CP983_32965, CP983_38755, CP983_40240.
5,6-Dihydroxyindole <=> Indole-5,6-quinone. 2 5,6-Dihydroxyindole + Oxygen <=> 2 Indole-5,6-quinone + 2 H2O (R04884, EC 1.14.18.1). Catalysed by tyrosinase: CP983_27830, CP983_40880.
2-Dehydro-3-deoxy-L-fuconate <=> L-Fuconate. L-Fuconate <=> 2-Dehydro-3-deoxy-L-fuconate + H2O (R03688, EC 4.2.1.68). Catalysed by L-fuconate dehydratase: CP983_04850.
Aminoacetone <=> Methylglyoxal. Aminoacetone + H2O + Oxygen <=> Methylglyoxal + Ammonia + Hydrogen peroxide (R02529, EC 1.4.3.21, 1.4.3.4). Catalysed by monoamine oxidase: CP983_24105; primary-amine oxidase: CP983_09715.
Phylloquinone <=> Phylloquinol. Phylloquinone + NADH + H+ <=> Phylloquinol + NAD+ (R03816, EC 1.6.5.2). Catalysed by NAD(P)H dehydrogenase (quinone): CP983_12705; NAD(P)H dehydrogenase (quinone): CP983_00660, CP983_17895.
Glutaminyl-tRNA <=> L-Glutamyl-tRNA(Gln). Glutaminyl-tRNA + L-Glutamate + Orthophosphate + ADP <=> L-Glutamyl-tRNA(Gln) + L-Glutamine + ATP + H2O (R03905, EC 6.3.5.7). Catalysed by aspartyl-tRNA(Asn)/glutamyl-tRNA(Gln) amidotransferase subunit A: gatA (CP983_13185), CP983_20705, CP983_27180; aspartyl-tRNA(Asn)/glutamyl-tRNA(Gln) amidotransferase subunit B: gatB (CP983_13175); aspartyl-tRNA(Asn)/glutamyl-tRNA(Gln) amidotransferase subunit C: gatC (CP983_13190).
2',3'-Cyclic CMP <=> 3'-CMP. 2',3'-Cyclic CMP + H2O <=> 3'-CMP (R03929, EC 3.1.4.16). Catalysed by 2',3'-cyclic-nucleotide 2'-phosphodiesterase / 3'-nucleotidase: CP983_32325.
3'-CMP <=> Cytidine. 3'-CMP + H2O <=> Cytidine + Orthophosphate (R02370, EC 3.1.3.6). Catalysed by 2',3'-cyclic-nucleotide 2'-phosphodiesterase / 3'-nucleotidase: CP983_32325.
3-Hydroxyisovaleryl-CoA <=> 3-Methylcrotonyl-CoA. 3-Hydroxyisovaleryl-CoA <=> 3-Methylcrotonyl-CoA + H2O (R04137, EC 4.2.1.17). Catalysed by enoyl-CoA hydratase: CP983_13390; 3-hydroxyacyl-CoA dehydrogenase / enoyl-CoA hydratase / 3-hydroxybutyryl-CoA epimerase: CP983_06610.
Globoside <=> alpha-D-Galactosyl-(1->4)-beta-D-galactosyl-(1->4)-beta-D-glucosyl-(1<->1)-ceramide. alpha-D-Galactosyl-(1->4)-beta-D-galactosyl-(1->4)-beta-D-glucosyl-(1<->1)-ceramide + N-Acetyl-D-galactosamine <=> Globoside + H2O (R04184, EC 3.2.1.52). Catalysed by hexosaminidase: CP983_04925, CP983_16405, CP983_26540, CP983_27370, CP983_43270.
alpha-D-Galactosyl-(1->4)-beta-D-galactosyl-(1->4)-beta-D-glucosyl-(1<->1)-ceramide <=> Lactosylceramide. alpha-D-Galactosyl-(1->4)-beta-D-galactosyl-(1->4)-beta-D-glucosyl-(1<->1)-ceramide + H2O <=> D-Galactose + Lactosylceramide (R03618, EC 3.2.1.22). Catalysed by alpha-galactosidase: CP983_00890, CP983_02185, CP983_02490, CP983_06370, CP983_22295, CP983_38450.
(2S,3S)-3-Hydroxy-2-methylbutanoyl-CoA <=> 2-Methylacetoacetyl-CoA. (2S,3S)-3-Hydroxy-2-methylbutanoyl-CoA + NAD+ <=> 2-Methylacetoacetyl-CoA + NADH + H+ (R04203, EC 1.1.1.35). Catalysed by 3-hydroxyacyl-CoA dehydrogenase / enoyl-CoA hydratase / 3-hydroxybutyryl-CoA epimerase: CP983_06610.
(2S,3S)-3-Hydroxy-2-methylbutanoyl-CoA <=> 2-Methylbut-2-enoyl-CoA. (2S,3S)-3-Hydroxy-2-methylbutanoyl-CoA <=> 2-Methylbut-2-enoyl-CoA + H2O (R04204, EC 4.2.1.17). Catalysed by enoyl-CoA hydratase: CP983_13390; 3-hydroxyacyl-CoA dehydrogenase / enoyl-CoA hydratase / 3-hydroxybutyryl-CoA epimerase: CP983_06610.
2-Methylbut-2-enoyl-CoA <=> (S)-2-Methylbutanoyl-CoA. (S)-2-Methylbutanoyl-CoA + Acceptor <=> 2-Methylbut-2-enoyl-CoA + Reduced acceptor (R03172, EC 1.3.8.5, 1.3.8.7). Catalysed by acyl-CoA dehydrogenase: CP983_10680, CP983_34485, CP983_39890, CP983_39895, CP983_43355; short-chain 2-methylacyl-CoA dehydrogenase: CP983_27410.
(1E)-4-Oxobut-1-ene-1,2,4-tricarboxylate <=> (1E,3E)-4-Hydroxybuta-1,3-diene-1,2,4-tricarboxylate (R07839, EC 5.3.2.8). Catalysed by 4-oxalomesaconate tautomerase: CP983_05325.
4-Hydroxyphenylethanol <=> 4-Hydroxyphenylacetaldehyde. 4-Hydroxyphenylethanol + NAD+ <=> 4-Hydroxyphenylacetaldehyde + NADH + H+ (R04304, EC 1.1.1.90). Catalysed by aryl-alcohol dehydrogenase: CP983_03195.
O-1-Alk-1-enyl-2-acyl-sn-glycero-3-phosphoethanolamine <=> 1-Alkenyl-2-acylglycerol. O-1-Alk-1-enyl-2-acyl-sn-glycero-3-phosphoethanolamine + H2O <=> 1-Alkenyl-2-acylglycerol + Ethanolamine phosphate (R07381, EC 3.1.4.3). Catalysed by phospholipase C: CP983_06860.
4-Carboxy-4-hydroxy-2-oxoadipate <=> (1E)-4-Oxobut-1-ene-1,2,4-tricarboxylate. 4-Carboxy-4-hydroxy-2-oxoadipate <=> (1E)-4-Oxobut-1-ene-1,2,4-tricarboxylate + H2O (R04478, EC 4.2.1.83). Catalysed by 4-oxalomesaconate hydratase: CP983_05335.
N-Acetyl-D-galactosaminyl-(N-acetylneuraminyl)-D-galactosyl-D-glucosylceramide <=> GM3. N-Acetyl-D-galactosaminyl-(N-acetylneuraminyl)-D-galactosyl-D-glucosylceramide + H2O <=> GM3 + N-Acetyl-D-galactosamine (R04586, EC 3.2.1.52). Catalysed by hexosaminidase: CP983_04925, CP983_16405, CP983_26540, CP983_27370, CP983_43270.
GM3 <=> Lactosylceramide. Lactosylceramide + N-Acetylneuraminate <=> GM3 + H2O (R03491, EC 3.2.1.18). Catalysed by sialidase-1: CP983_07710, CP983_29145, CP983_30925, CP983_41950.
3-(3-Hydroxyphenyl)propanoic acid <=> 3-(2,3-Dihydroxyphenyl)propanoate. 3-(3-Hydroxyphenyl)propanoic acid + Oxygen + NADH + H+ <=> 3-(2,3-Dihydroxyphenyl)propanoate + H2O + NAD+ (R06786, EC 1.14.13.127). Catalysed by 3-(3-hydroxy-phenyl)propionate hydroxylase: CP983_10630, CP983_11685.
Phenylpropanoate <=> cis-3-(Carboxy-ethyl)-3,5-cyclo-hexadiene-1,2-diol. Phenylpropanoate + Oxygen + NADH + H+ <=> cis-3-(Carboxy-ethyl)-3,5-cyclo-hexadiene-1,2-diol + NAD+ (R06782, EC 1.14.12.19). Catalysed by 3-phenylpropionate/trans-cinnamate dioxygenase ferredoxin reductase component: CP983_04485, CP983_05190, CP983_29560, CP983_31755, CP983_39645; 3-phenylpropionate/trans-cinnamate dioxygenase ferredoxin component: CP983_32955, CP983_39540.
5-Hydroxyindoleacetaldehyde <=> 5-Hydroxyindoleacetate. 5-Hydroxyindoleacetaldehyde + NAD+ + H2O <=> 5-Hydroxyindoleacetate + H+ + NADH (R04903, EC 1.2.1.3). Catalysed by aldehyde dehydrogenase (NAD+): CP983_00145, CP983_16150, CP983_19105, CP983_30480, CP983_34385, CP983_43155.
5-Hydroxykynurenamine <=> 4,6-Dihydroxyquinoline. 5-Hydroxykynurenamine + H2O + Oxygen <=> 4,6-Dihydroxyquinoline + Ammonia + Hydrogen peroxide + H2O (R04908, EC 1.4.3.4). Catalysed by monoamine oxidase: CP983_24105.
Se-Methyl-L-selenocysteine <=> Methaneselenol. Se-Methyl-L-selenocysteine + H2O <=> Pyruvate + Ammonia + Methaneselenol (R09366, EC 4.4.1.1). Catalysed by cystathionine gamma-lyase: CP983_21730.
L-Selenocysteine <=> L-Selenocystathionine. O-Phosphorylhomoserine + L-Selenocysteine <=> L-Selenocystathionine + Orthophosphate (R04944, EC 2.5.1.48). Catalysed by cystathionine gamma-synthase: CP983_15845.
L-Selenocystathionine <=> Selenohomocysteine. L-Selenocystathionine + H2O <=> Selenohomocysteine + Ammonia + Pyruvate (R04941, EC 4.4.1.13). Catalysed by cysteine-S-conjugate beta-lyase: CP983_02675.
Selenohomocysteine <=> L-Selenomethionine. Selenohomocysteine + 5-Methyltetrahydropteroyltri-L-glutamate <=> L-Selenomethionine + Tetrahydropteroyltri-L-glutamate (R09365, EC 2.1.1.13, 2.1.1.14). Catalysed by 5-methyltetrahydrofolate--homocysteine methyltransferase: metH; 5-methyltetrahydropteroyltriglutamate--homocysteine methyltransferase: CP983_08515.
L-Selenomethionine <=> Methaneselenol. L-Selenomethionine + H2O <=> Methaneselenol + Ammonia + 2-Oxobutanoate (R04770, EC 4.4.1.1, 4.4.1.11). Catalysed by cystathionine gamma-lyase: CP983_21730; methionine-gamma-lyase: CP983_36875.
L-Selenomethionine <=> Selenomethionyl-tRNA(Met). ATP + L-Selenomethionine + tRNA(Met) <=> AMP + Diphosphate + Selenomethionyl-tRNA(Met) (R04773, EC 6.1.1.10). Catalysed by methionyl-tRNA synthetase: CP983_20580, CP983_21045, CP983_21050.
L-Selenocysteine <=> L-Selenocystathionine. O-Succinyl-L-homoserine + L-Selenocysteine <=> L-Selenocystathionine + Succinate (R04946, EC 2.5.1.48). Catalysed by cystathionine gamma-synthase: CP983_15845.
GA2 <=> Lactosylceramide. GA2 + H2O <=> Lactosylceramide + N-Acetyl-D-galactosamine (R03492, EC 3.2.1.52). Catalysed by hexosaminidase: CP983_04925, CP983_16405, CP983_26540, CP983_27370, CP983_43270.
2',3'-Cyclic GMP <=> Guanosine 3'-phosphate. 2',3'-Cyclic GMP + H2O <=> Guanosine 3'-phosphate (R05135, EC 3.1.4.16). Catalysed by 2',3'-cyclic-nucleotide 2'-phosphodiesterase / 3'-nucleotidase: CP983_32325.
Guanosine 3'-phosphate <=> Guanosine. Guanosine 3'-phosphate + H2O <=> Guanosine + Orthophosphate (R02148, EC 3.1.3.6). Catalysed by 2',3'-cyclic-nucleotide 2'-phosphodiesterase / 3'-nucleotidase: CP983_32325.
trans-3-Chloroacrylic acid <=> trans-3-Chloroallyl aldehyde. trans-3-Chloroallyl aldehyde + H2O <=> trans-3-Chloroacrylic acid + 2 H+ (R05237, EC 1.2.1.3). Catalysed by aldehyde dehydrogenase (NAD+): CP983_00145, CP983_16150, CP983_19105, CP983_30480, CP983_34385, CP983_43155.
trans-3-Chloroallyl aldehyde <=> trans-3-Chloro-2-propene-1-ol. trans-3-Chloro-2-propene-1-ol + NAD+ <=> trans-3-Chloroallyl aldehyde + NADH + H+ (R05233, EC 1.1.1.1). Catalysed by alcohol dehydrogenase: CP983_43050; S-(hydroxymethyl)glutathione dehydrogenase / alcohol dehydrogenase: CP983_30610, CP983_34390; alcohol dehydrogenase, propanol-preferring: CP983_40865.
cis-3-Chloroacrylic acid <=> cis-3-Chloroallyl aldehyde. cis-3-Chloroallyl aldehyde + H2O <=> cis-3-Chloroacrylic acid + 2 H+ (R05238, EC 1.2.1.3). Catalysed by aldehyde dehydrogenase (NAD+): CP983_00145, CP983_16150, CP983_19105, CP983_30480, CP983_34385, CP983_43155.
cis-3-Chloroallyl aldehyde <=> cis-3-Chloro-2-propene-1-ol. cis-3-Chloro-2-propene-1-ol + NAD+ <=> cis-3-Chloroallyl aldehyde + NADH + H+ (R05234, EC 1.1.1.1). Catalysed by alcohol dehydrogenase: CP983_43050; S-(hydroxymethyl)glutathione dehydrogenase / alcohol dehydrogenase: CP983_30610, CP983_34390; alcohol dehydrogenase, propanol-preferring: CP983_40865.
Chloroacetic acid <=> Chloroacetaldehyde. Chloroacetaldehyde + NAD+ + H2O <=> Chloroacetic acid + NADH + H+ (R05286, EC 1.2.1.3). Catalysed by aldehyde dehydrogenase (NAD+): CP983_00145, CP983_16150, CP983_19105, CP983_30480, CP983_34385, CP983_43155.
Chloroacetic acid <=> Glycolate. Chloroacetic acid + H2O <=> Glycolate + Hydrochloric acid (R05287, EC 3.8.1.3). Catalysed by haloacetate dehalogenase: CP983_41320.
Adipate semialdehyde <=> Adipate. Adipate semialdehyde + NADP+ + H2O <=> Adipate + NADPH + H+ (R05099, EC 1.2.1.4). Catalysed by NADP-dependent aldehyde dehydrogenase: CP983_33330.
2-Chloromaleylacetate <=> 2-Maleylacetate. 2-Chloromaleylacetate + NADH <=> 2-Maleylacetate + NAD+ + Cl- (R05355, EC 1.3.1.32). Catalysed by maleylacetate reductase: CP983_03990.
cis-2-Chloro-4-carboxymethylenebut-2-en-1,4-olide <=> 2-Chloromaleylacetate. cis-2-Chloro-4-carboxymethylenebut-2-en-1,4-olide + H2O <=> 2-Chloromaleylacetate (R05511, EC 3.1.1.45). Catalysed by carboxymethylenebutenolidase: CP983_14615, CP983_41385.
4-Chlorophenol <=> 4-Chlorocatechol. 4-Chlorophenol + Oxygen + NADPH + H+ <=> 4-Chlorocatechol + NADP+ + H2O (R05441, EC 1.14.13.20). Catalysed by 2,4-dichlorophenol 6-monooxygenase: CP983_03980.
Cobalt-precorrin 3 <=> Cobalt-precorrin 4. Cobalt-precorrin 3 + S-Adenosyl-L-methionine <=> Cobalt-precorrin 4 + S-Adenosyl-L-homocysteine (R05809, EC 2.1.1.131). Catalysed by cobalt-precorrin 5A hydrolase / cobalt-factor III methyltransferase / precorrin-3B C17-methyltransferase: cobJ.
L-Allothreonine <=> Glycine. L-Allothreonine <=> Glycine + Acetaldehyde (R06171, EC 4.1.2.48). Catalysed by threonine aldolase: CP983_38370.
(R,R)-Tartaric acid <=> 2-Hydroxy-3-oxosuccinate. (R,R)-Tartaric acid + NAD+ <=> 2-Hydroxy-3-oxosuccinate + NADH + H+ (R06180, EC 1.1.1.93). Catalysed by tartrate dehydrogenase/decarboxylase / D-malate dehydrogenase: CP983_42615.
4-Fluoromuconolactone <=> 2-Maleylacetate. 4-Fluoromuconolactone + H2O <=> 2-Maleylacetate + Hydrofluoric acid (R08121, EC 3.1.1.45). Catalysed by carboxymethylenebutenolidase: CP983_14615, CP983_41385.
7,9,12-Decaketide intermediate 4 <=> 7,9,12-Decaketide intermediate 5. 7,9,12-Decaketide intermediate 4 + NADPH + H+ <=> 7,9,12-Decaketide intermediate 5 + NADP+ (R09264, EC 1.1.1.-). Catalysed by ketoreductase: CP983_03575, CP983_03670, CP983_27905.
7,9,12-Decaketide intermediate 6 <=> 12-Deoxyaklanonic acid (R09326). Catalysed by cyclase: CP983_03680.
1D-chiro-Inositol <=> 1-Keto-D-chiro-inositol. 1D-chiro-Inositol + NAD+ <=> 1-Keto-D-chiro-inositol + NADH + H+ (R09951, EC 1.1.1.369). Catalysed by myo-inositol 2-dehydrogenase / D-chiro-inositol 1-dehydrogenase: CP983_05360, CP983_05380, CP983_05390, CP983_08695, CP983_38000.
Linamarin <=> Acetone cyanohydrin. Linamarin + H2O <=> Acetone cyanohydrin + beta-D-Glucose (R10040, EC 3.2.1.21). Catalysed by beta-glucosidase: CP983_12315, CP983_30045; beta-glucosidase: CP983_07490, CP983_27290, CP983_29095, CP983_42150, CP983_42930.
Propan-2-ol <=> Acetone. Propan-2-ol + NAD+ <=> Acetone + NADH + H+ (R10703, EC 1.1.1.-). Catalysed by alcohol dehydrogenase: CP983_03710; NAD+-dependent secondary alcohol dehydrogenase Adh1: CP983_00070.
(S)-2-Aminobutanoate <=> 2-Oxobutanoate. (S)-2-Aminobutanoate + 2-Oxoglutarate <=> 2-Oxobutanoate + L-Glutamate (R10991, EC 2.6.1.42). Catalysed by branched-chain amino acid aminotransferase: CP983_13035, CP983_35440.
(S)-2-Aminobutanoate <=> gamma-L-Glutamyl-L-2-aminobutyrate. ATP + L-Glutamate + (S)-2-Aminobutanoate <=> ADP + Orthophosphate + gamma-L-Glutamyl-L-2-aminobutyrate (R10993, EC 6.3.2.2). Catalysed by glutamate---cysteine ligase: egtA.
Bilirubin <=> Biliverdin. Bilirubin + Oxidised coenzyme F420-(gamma-Glu)n <=> Biliverdin + Reduced coenzyme F420-(gamma-Glu)n (R12481, EC 1.3.98.-). Catalysed by F420H(2)-dependent biliverdin reductase: CP983_20100.
Daidzin <=> Daidzein. Daidzin + H2O <=> Daidzein + beta-D-Glucose (R13051, EC 3.2.1.21). Catalysed by beta-glucosidase: CP983_12315, CP983_30045; beta-glucosidase: CP983_07490, CP983_27290, CP983_29095, CP983_42150, CP983_42930.
Acyl-[acyl-carrier protein] + Malonyl-[acyl-carrier protein] <=> 3-Oxoacyl-[acyl-carrier protein] + CO2 + Acyl-carrier protein (R02768, EC 2.3.1.179). Catalysed by 3-oxoacyl-[acyl-carrier-protein] synthase II: CP983_23365, CP983_24565, fabF, CP983_38590.

## Other genes on the map
CP983_25480: acyl-CoA desaturase [K00507; EC 1.14.19.1]
atpB (CP983_13915): ATP synthase F0 subunit A [K02108]
CP983_13905: F0F1 ATP synthase subunit B [K02109]
CP983_13910: ATP synthase subunit C [K02110]
CP983_13895: F0F1 ATP synthase subunit alpha [K02111; EC 7.1.2.2, 7.2.2.1]
atpD (CP983_13885): F0F1 ATP synthase subunit beta [K02112; EC 7.1.2.2, 7.2.2.1]
CP983_13900: F0F1 ATP synthase subunit delta [K02113]
CP983_13880: F0F1 ATP synthase subunit epsilon [K02114]
CP983_13890: F0F1 ATP synthase subunit gamma [K02115]
ctaD (CP983_02815): cytochrome c oxidase subunit I [K02274; EC 7.1.1.9]
ctaD (CP983_31500): cytochrome c oxidase subunit I [K02274; EC 7.1.1.9]
coxB (CP983_31495): cytochrome c oxidase subunit II [K02275; EC 7.1.1.9]
CP983_31520: heme-copper oxidase subunit III [K02276; EC 7.1.1.9]
nagB (CP983_14475): glucosamine-6-phosphate deaminase [K02564; EC 3.5.99.6]
CP983_31850: penicillin-binding protein 2 [K03587; EC 3.4.16.4]
CP983_08090: NAD(P)/FAD-dependent oxidoreductase [K03885; EC 1.6.5.9]
CP983_22660: NAD(P)/FAD-dependent oxidoreductase [K03885; EC 1.6.5.9]
CP983_24120: oxidoreductase [K03885; EC 1.6.5.9]
CP983_25710: NAD(P)/FAD-dependent oxidoreductase [K03885; EC 1.6.5.9]
CP983_28600: FAD-dependent oxidoreductase [K03885; EC 1.6.5.9]
CP983_41100: NAD(P)/FAD-dependent oxidoreductase [K03885; EC 1.6.5.9]
CP983_31525: cystathionine beta-lyase [K03889; EC 7.1.1.8]
CP983_31530: Rieske (2Fe-2S) protein [K03890; EC 7.1.1.8]
CP983_03055: cytochrome bc complex cytochrome b subunit [K03891; EC 7.1.1.8]
CP983_31535: cytochrome bc complex cytochrome b subunit [K03891; EC 7.1.1.8]
CP983_32210: cytochrome bc complex cytochrome b subunit [K03891; EC 7.1.1.8]
CP983_14125: penicillin-binding protein 2 [K05364]
CP983_21365: penicillin-binding protein 2 [K05364]
CP983_33300: penicillin-binding protein 2 [K05364]
CP983_15425: penicillin-binding protein [K05366; EC 2.4.99.28, 3.4.16.4]
mrdA (CP983_28540): penicillin-binding protein 2 [K05515; EC 3.4.16.4]
CP983_16510: DUF5136 domain-containing protein [K07258; EC 3.4.16.4]
CP983_21175: D-alanyl-D-alanine carboxypeptidase [K07258; EC 3.4.16.4]
CP983_24410: D-alanyl-D-alanine carboxypeptidase [K07258; EC 3.4.16.4]
CP983_40155: D-alanyl-D-alanine carboxypeptidase [K07258; EC 3.4.16.4]
dacB (CP983_19055): D-alanyl-D-alanine carboxypeptidase/D-alanyl-D-alanine-endopeptidase [K07259; EC 3.4.16.4, 3.4.21.-]
dacB (CP983_26425): D-alanyl-D-alanine carboxypeptidase/D-alanyl-D-alanine-endopeptidase [K07259; EC 3.4.16.4, 3.4.21.-]
CP983_42270: peptidase M15 [K07260; EC 3.4.17.14]
CP983_20590: L-lysine 6-monooxygenase [K10531; EC 1.14.13.195, 1.14.13.196]
CP983_41495: L-lysine 6-monooxygenase [K10531; EC 1.14.13.195, 1.14.13.196]
CP983_14360: hypothetical protein [K14340; EC 2.4.1.-]
CP983_01380: DoxX family membrane protein [K16937; EC 1.8.5.2]
CP983_16930: DoxX family membrane protein [K16937; EC 1.8.5.2]
CP983_24140: DoxX family membrane protein [K16937; EC 1.8.5.2]
CP983_09145: acyl-coenzyme A--6-aminopenicillanic-acid-acyltransferase form [K19200]
CP983_18380: flavin reductase [K21297; EC 1.5.1.36]
CP983_39130: acyl-CoA desaturase [K22769; EC 1.14.19.-]
CP983_39135: ferredoxin reductase [K22770]
CP983_31505: cytochrome c oxidase subunit 4 [K27109; EC 7.1.1.9]

## Modules complete in this genome
Valine/isoleucine biosynthesis, pyruvate => valine / 2-oxobutanoate => isoleucine (M00019)
Serine biosynthesis, glycerate-3P => serine (M00020)
GABA (gamma-Aminobutyrate) shunt (M00027)
C10-C20 isoprenoid biosynthesis, bacteria (M00364)
C10-C20 isoprenoid biosynthesis, archaea (M00365)
Histidine biosynthesis, PRPP => histidine (M00026)
Ornithine biosynthesis, glutamate => ornithine (M00028)
De novo purine biosynthesis, PRPP + glutamine => IMP (M00048)
Adenine ribonucleotide biosynthesis, IMP => ADP,ATP (M00049)
Guanine ribonucleotide biosynthesis, IMP => GDP,GTP (M00050)
Pyrimidine ribonucleotide biosynthesis, UMP => UDP/UTP,CDP/CTP (M00052)
Polyamine biosynthesis, arginine => ornithine => putrescine (M00134)
Ectoine biosynthesis, aspartate => ectoine (M00033)
Deoxyribonucleotide biosynthesis, ADP/GDP/CDP/UDP => dATP/dGTP/dCTP/dUTP (M00053)
beta-Oxidation, acyl-CoA synthesis (M00086)
GABA biosynthesis, eukaryotes, putrescine => GABA (M00135)
Cysteine biosynthesis, homocysteine + serine => cysteine (M00338)
NADH:quinone oxidoreductase, prokaryotes (M00144)
Succinate dehydrogenase, prokaryotes (M00149)
Citrate cycle, first carbon oxidation, oxaloacetate => 2-oxoglutarate (M00010)
Citrate cycle, second carbon oxidation, 2-oxoglutarate => oxaloacetate (M00011)
Glyoxylate cycle (M00012)
Glycolysis, core module involving three-carbon compounds (M00002)
Gluconeogenesis, oxaloacetate => fructose-6P (M00003)
Pentose phosphate pathway (Pentose phosphate cycle) (M00004)
PRPP biosynthesis, ribose-5P => PRPP (M00005)
Pentose phosphate pathway, oxidative phase, glucose-6P => ribulose-5P (M00006)
Glycolysis (Embden-Meyerhof pathway), glucose => pyruvate (M00001)
NAD biosynthesis, aspartate => quinolinate => NAD (M00115)
Pantothenate biosynthesis, valine/L-aspartate => pantothenate (M00119)
Pentose phosphate pathway, non-oxidative phase, fructose-6P => ribose-5P (M00007)
Citrate cycle (TCA cycle, Krebs cycle) (M00009)
Proline biosynthesis, glutamate => proline (M00015)
Lysine biosynthesis, succinyl-DAP pathway, aspartate => lysine (M00016)
Threonine biosynthesis, aspartate => homoserine => threonine (M00018)
Coenzyme A biosynthesis, pantothenate => CoA (M00120)
Heme biosynthesis, plants and bacteria, glutamate => heme (M00121)
Cobalamin biosynthesis, cobyrinate a,c-diamide => cobalamin (M00122)
Biotin biosynthesis, pimeloyl-ACP/CoA => biotin (M00123)
C5 isoprenoid biosynthesis, non-mevalonate pathway (M00096)
Propanoyl-CoA metabolism, propanoyl-CoA => succinyl-CoA (M00741)
Assimilatory sulfate reduction, sulfate => H2S (M00176)
Type II polyketide backbone biosynthesis, acyl-CoA + malonyl-CoA => polyketide (M00778)
Cytochrome bc1 complex respiratory unit (M00151)
Cytochrome c oxidase, prokaryotes (M00155)
UDP-Glc biosynthesis, Glc => UDP-Glc (M00549)
Betaine biosynthesis, choline => betaine (M00555)
Glycine cleavage system (M00621)
Galactose degradation, Leloir pathway, galactose => alpha-D-glucose-1P (M00632)
UDP-Gal biosynthesis, Gal => UDP-Gal (M00554)
Dissimilatory nitrate reduction, nitrate => ammonia (M00530)
Isoleucine biosynthesis, threonine => 2-oxobutanoate => isoleucine (M00570)
F-type ATPase, prokaryotes and chloroplasts (M00157)
Phosphate acetyltransferase-acetate kinase pathway, acetyl-CoA => acetate (M00579)
Leucine biosynthesis, 2-oxoisovalerate => 2-oxoisocaproate (M00432)
CAM (Crassulacean acid metabolism), dark (M00168)
Pyruvate oxidation, pyruvate => acetyl-CoA (M00307)
beta-Oxidation (M00087)
Phosphatidylcholine (PC) biosynthesis, PE => PC (M00091)
Phosphatidylethanolamine (PE) biosynthesis, PA => PS => PE (M00093)
Arginine biosynthesis, ornithine => arginine (M00844)
Siroheme biosynthesis, glutamyl-tRNA => siroheme (M00846)
dTDP-L-Rha biosynthesis, Glc-1P => dTDP-L-Rha (M00793)
Lipoic acid biosynthesis, plants and bacteria, octanoyl-ACP => dihydrolipoyl-E2/H (M00881)
Pyrimidine deoxyribonucleotide biosynthesis, UDP => dTTP (M00938)
Proline degradation, proline => glutamate (M00970)
Proline metabolism (M00972)
Heme biosynthesis, bacteria, glutamyl-tRNA => coproporphyrin III => heme (M00926)
UDP-GlcNAc biosynthesis, prokaryotes, Fru-6P => UDP-GlcNAc (M00909)
Pyridoxal phosphate biosynthesis, R5P + glyceraldehyde-3P + glutamine => pyridoxal-P (M00916)
Menaquinone biosynthesis, futalosine pathway (M00930)
UDP-MurNAc biosynthesis, Fru-6P => UDP-MurNAc (M00995)
Ornithine-ammonia cycle (M00978)
GDP-Man biosynthesis, Fru-6P => GDP-Man (M01000)
